Biosynthesis of vancomycin group antibiotics in [Clostridium] scindens 1 (metagenomic species pangenome msp_0193)
Subsystem of Gut microbiome atlas model msp_0193, a genome-scale metabolic model of [Clostridium] scindens 1 (metagenomic species pangenome msp_0193). It holds 3 reactions.
The model file names no subsystems; reactions are grouped by the subsystem or pathway that their identifiers have in BiGG, VMH, KEGG or MetaCyc, so a group may be only a fragment of its pathway.

- FMN + (S)-4-Hydroxymandelate => FMNH2 + 4-Hydroxybenzoylformate in the cytosol. rxn04482, no gene assigned.
- L-Tyrosine + 4-Hydroxybenzoylformate <=> p-hydroxyphenylpyruvate + L-4-Hydroxyphenylglycine in the cytosol. rxn04475 (EC 2.6.1.103), no gene assigned.
- Pyridoxamine phosphate + 3,5-Dihydroxyphenylglyoxylate <=> Pyridoxal phosphate + 3,5-Dihydroxy-phenylglycine in the cytosol. rxn04483, no gene assigned.